One subsystem of AGORA2 Staphylococcus aureus A9635, a genome-scale metabolic model of Staphylococcus aureus A9635, version 2.01: 6 reactions and 4 genes.

1. (5-Glutamyl)-peptide:amino-acid 5-glutamyltransferase, EC 2.3.2.2
   L-3-Cyanoalanine + L-glutamate + H+ <=> gamma-Glutamyl-beta-cyanoalanine + H2O  (cytosol)
   Genes: SALG_RS15115

2. (5-Glutamyl)-peptide:amino-acid 5-glutamyltransferase, EC 2.3.2.2
   L-3-Cyanoalanine + L-glutamate + 2 H+ => gamma-Glutamyl-3-aminopropiononitrile + CO2 + H2O  (cytosol)
   Genes: SALG_RS15115

3. Alanyl Aminopeptidase (Cys-Gly), EC 3.4.11.1, 3.4.11.2, 3.4.11.23, 3.4.13.-, 3.4.13.18
   L-cysteinylglycine + H2O => L-cysteine + Glycine  (cytosol)
   Genes: SALG_RS08000 or SALG_RS15415 or SALG_RS09250

4. Gamma-Glutamylcysteine Synthetase, EC 6.3.2.2
   ATP + L-cysteine + L-glutamate => ADP + gamma-L-Glutamyl-L-cysteine + H+ + phosphate  (cytosol)

5. Glutathione Synthetase, EC 6.3.2.3
   ATP + gamma-L-Glutamyl-L-cysteine + Glycine => ADP + Reduced glutathione + H+ + phosphate  (cytosol)

6. Gamma-glutamyltransferase, EC 2.3.2.2
   L-cysteinylglycine + L-glutamate => Reduced glutathione + H2O  (cytosol)
   Genes: SALG_RS15115

Subsystem: Glutathione metabolism